A KEGG organism pathway
Organism: Pseudomonas syringae pv. tagetis (Prokaryotes > Bacteria > other Gammaproteobacteria > Pseudomonas)
Derived from the reference map by orthology, which does not show that the pathway is active here.

## Interactions and regulation (reference wiring, genes placed by orthology)
* Key: -> activation, -| inhibition, => induced expression, =| repressed expression, --- binding, -+- dissociation, ..> indirect effect, -/- lost interaction, ... state change.
* MME58_20905 [MMAB] -> Cob(II)alamin (binding/association)

## Genes
* MME58_20905: cob(I)yrinic acid a,c-diamide adenosyltransferase [K00798; EC 2.5.1.17]
* metH (MME58_13020): methionine synthase [K00548; EC 2.1.1.13]

This pathway is Cobalamin transport and metabolism - Pseudomonas syringae pv. tagetis.
KEGG pathway psyi04980
Class: Organismal Systems > Digestive system
